Glycerolipid metabolism in Methanosarcina acetivorans C2A
Subsystem of Published model iMB745, a genome-scale metabolic model of Methanosarcina acetivorans C2A. It holds 1 reaction and 2 genes.
The model file names no subsystems; reactions are grouped by the subsystem or pathway that their identifiers have in BiGG, VMH, KEGG or MetaCyc, so a group may be only a fragment of its pathway.

- glyald + h + nadph -> glyc + nadp in the cytoplasm. Alcohol dehydrogenase  glycerol  NADP (EC 1.1.1.2, 1.1.1.21, 1.1.1.372), encoded by MA_RS02120 [MA0403] or MA_RS09910 [MA1901].

Genes: MA_RS02120, MA_RS09910